Exchange/demand reaction in Citrobacter koseri ATCC BAA-895
Subsystem of AGORA 1.03 Citrobacter koseri ATCC BAA-895, a genome-scale metabolic model of Citrobacter koseri ATCC BAA-895. It holds 208 reactions and 105 genes.

1. Demand for ATP, Cytosolic (DM_atp_c_)
   ATP + Water -> ADP + proton + hydrogenphosphate  (cytosol)

2. exchange reaction for Pyridoxamine (EX_pydam(e))
   Pyridoxamine <->  (extracellular space)
   Genes: 6666666.58943.peg.1385 or 6666666.58943.peg.318

3. exchange reaction for Pyridoxal (EX_pydx(e))
   Pyridoxal <->  (extracellular space)
   Genes: 6666666.58943.peg.1385 or 6666666.58943.peg.318

4. exchange reaction for Pyridoxine (EX_pydxn(e))
   Pyridoxine <->  (extracellular space)
   Genes: 6666666.58943.peg.1385 or 6666666.58943.peg.318

5. DNA replication (dreplication)
   -> DNA replication  (cytosol)
   Genes: 6666666.58943.peg.480 and 6666666.58943.peg.40 and 6666666.58943.peg.3847 and 6666666.58943.peg.2154 and 6666666.58943.peg.2740 and 6666666.58943.peg.3322 and 6666666.58943.peg.1685 and 6666666.58943.peg.3810 and 6666666.58943.peg.1177 and (6666666.58943.peg.254 or 6666666.58943.peg.43) and 6666666.58943.peg.2304 and 6666666.58943.peg.132 and 6666666.58943.peg.42 and 6666666.58943.peg.2636 and 6666666.58943.peg.332 and 6666666.58943.peg.3800

6. Protein biosynthesis (pbiosynthesis)
   -> Protein biosynthesis  (cytosol)
   Genes: 6666666.58943.peg.3656 and 6666666.58943.peg.4060 and 6666666.58943.peg.4059 and 6666666.58943.peg.4063 and 6666666.58943.peg.4073 and 6666666.58943.peg.3136 and (6666666.58943.peg.811 or 6666666.58943.peg.2258) and 6666666.58943.peg.4062 and 6666666.58943.peg.4071 and 6666666.58943.peg.4072 and (6666666.58943.peg.2319 or 6666666.58943.peg.2635) and 6666666.58943.peg.1837 and (6666666.58943.peg.821 or 6666666.58943.peg.1510) and (6666666.58943.peg.2997 or 6666666.58943.peg.4134) and 6666666.58943.peg.1505 and 6666666.58943.peg.4082 and 6666666.58943.peg.4067 and 6666666.58943.peg.2152 and 6666666.58943.peg.2756 and 6666666.58943.peg.3846 and 6666666.58943.peg.4053 and 6666666.58943.peg.1506 and 6666666.58943.peg.1428 and 6666666.58943.peg.2736 and 6666666.58943.peg.4057 and 6666666.58943.peg.4043 and 6666666.58943.peg.953 and 6666666.58943.peg.3988 and 6666666.58943.peg.4070 and 6666666.58943.peg.44 and 6666666.58943.peg.3987 and 6666666.58943.peg.2594 and 6666666.58943.peg.4385 and 6666666.58943.peg.1508 and 6666666.58943.peg.1507 and 6666666.58943.peg.1695 and 6666666.58943.peg.1871 and 6666666.58943.peg.4054 and 6666666.58943.peg.4074 and 6666666.58943.peg.4315 and 6666666.58943.peg.3138 and 6666666.58943.peg.4066 and 6666666.58943.peg.4065 and 6666666.58943.peg.2908 and 6666666.58943.peg.4083 and 6666666.58943.peg.590 and 6666666.58943.peg.4069 and 6666666.58943.peg.4064 and 6666666.58943.peg.4061 and 6666666.58943.peg.4058 and 6666666.58943.peg.230 and 6666666.58943.peg.3489 and 6666666.58943.peg.340 and 6666666.58943.peg.3057 and 6666666.58943.peg.2595 and 6666666.58943.peg.3932 and 6666666.58943.peg.4075 and 6666666.58943.peg.4068 and 6666666.58943.peg.2910 and 6666666.58943.peg.4314 and 6666666.58943.peg.4052 and 6666666.58943.peg.3135 and 6666666.58943.peg.2593 and 6666666.58943.peg.944 and 6666666.58943.peg.4076 and 6666666.58943.peg.3396 and (6666666.58943.peg.4055 or 6666666.58943.peg.2318) and 6666666.58943.peg.4384 and 6666666.58943.peg.3399 and 6666666.58943.peg.4050 and 6666666.58943.peg.3949

7. RNA transcription (rtranscription)
   -> RNA transcription  (cytosol)
   Genes: 6666666.58943.peg.3829 and 6666666.58943.peg.3848 and 6666666.58943.peg.45 and 6666666.58943.peg.4051 and 6666666.58943.peg.3397 and 6666666.58943.peg.396 and 6666666.58943.peg.2591 and 6666666.58943.peg.184 and 6666666.58943.peg.2592 and 6666666.58943.peg.3936

Boundary reactions, cytosol, leaves the system: 4-Hydroxy-benzyl alcohol; 5-deoxyribose; 5-Methylthio-D-ribose; S-Adenosyl-4-methylthio-2-oxobutanoate; glycolaldehyde; Hydroquinone; Biotin; cardiolipin (tetratetradecanoyl, n-C14:0); cardiolipin (tetrahexadecanoyl, n-C16:0); cardiolipin (tetraoctadecanoyl, n-C18:0); cardiolipin (12-methyl-tetradecanoyl, anteiso-C15); cardiolipin (14-methyl-hexadecanoyl, anteiso-C17); cardiolipin (12-methyl-tridecanoyl, iso-C14); cardiolipin (13-methyl-tetradecanoyl, iso-C15); cardiolipin (14-methyl-pentadecanoyl, iso-C16); cardiolipin (15-methyl-hexadecanoyl, iso-C17); 5-Deoxyadenosine; KDO(2)-lipid IV(A) with laurate.

Boundary reactions, cytosol, both ways: 4,5-dihydroxy-2,3-pentanedione; Produced biomass; Sulfur.

Boundary reactions, extracellular space, both ways: (S)-propane-1,2-diol; Propane-1,3-diol; 2-Dehydro-3-deoxy-D-gluconate; 4-Aminobutanoate; 4-hydroxybenzoate; 4-hydroxyphenylacetate; 5-Methylthioadenosine; L-cysteate(1-); acetate; acetoacetate; acetaldehyde; N-acetyl-D-glucosamine; Adenosine; Adenosylcobalamin; 2-Oxoglutarate; D-alanine; L-alanine; L-alanyl-L-aspartate; L-alanyl-L-glutamine; L-alanyl-L-glutamate; L-alanylglycine; L-alanyl-L-histidine; L-alanyl-L-leucine; L-alanyl-L-threonine; L-arabinose; Arbutin; L-argininium(1+); L-asparagine; L-aspartate(1-); Biotin; butyrate; butanesulfonate; calcium(2+); Cob(I)alamin; Cob(II)alamin; Cadmium; cellobiose; L-cysteinylglycine; Choline; Citrate; Chloride; carbon dioxide; Co2+; L-Carnitine; crotonobetaine; Cu2+; L-cysteine; Cytidine; 2-deoxyadenosine; Deoxycytidine; laurate; Deoxyguanosine; Deoxyinosine; Dimethyl sulfide; Dimethyl sulfoxide; 2-deoxy-D-ribose; Deoxyuridine; etha; ethanesulfonate; ethanol; Fe2+; Fe3+; Ferrichrome; Formate; D-Fructose; L-Fucose 1-phosphate; L-fucose; Fumarate; D-Glucose 6-phosphate; D-Galactose; D-Galactarate; galactitol; D-Galacturonate; D-Glucosamine; gamma-butyrobetaine; glycolaldehyde; D-glucose; D-gluconate; D-glucarate(2-); D-glucuronate; L-glutamine; L-glutamate(1-); Glycine; Glycyl-L-asparagine; Glycyl-L-aspartate; glycine betaine; Glycerol; Glycerol 3-phosphate; glycolate; Gly-Cys; Glycyl-L-glutamine; Glycyl-L-glutamate; Glycylleucine; Glycyl-L-methionine; Glycylphenylalanine; Glycylproline; Glycyl-L-tyrosine; Guanosine; proton; Hydrogen; Water; Hydrogen sulfide; Hexadecanoate (n-C16:0); hexanesulfonate; Hg2+; L-histidine; Hypoxanthine; L-isoleucine; Indole; Inosine; Isethionic acid; potassium; (R)-lactate; (S)-lactate; L-leucine; L-lysinium(1+); (S)-malate(2-); Maltose; Maltohexaose; maltotriose; D-Mannose; D-Mannose 6-phosphate; D-Methionine; L-methionine; L-methionyl-L-alanine; L-methionine-R-sulfoxide; L-Methionine Sulfoxide; magnesium; Mn2+; D-Mannitol; 3-(n-Morpholino)Propanesulfonic Acid; methanesulfonate; Sodium; Nicotinate; Ammonium; NMN; Nitrite; Nitrate; O2; octadecanoate (n-C18:0); Ornithine; Lead; L-phenylalanine; hydrogenphosphate; (R)-Pantothenate; propionate; Diphosphate; Phenylpropanoate; L-proline; Putrescine.

Boundary reactions, extracellular space, both ways: D-ribose; L-Rhamnose; Salicin; D-glucitol; D-serine; L-serine; sulfate; Spermidine; Succinate; Sucrose; sulfoacetate; Taurine; Thiamin; L-threonine; Thymidine; trimethylamine; Trimethylamine N-oxide; Trehalose; L-tryptophan; thiosulfate(2-); tetradecanoate (n-C14:0); L-tyrosine; uracil; Urea; Uridine; L-valine; Xanthine; xanthosine; aldehydo-D-xylose; Zinc.